AGORA2 Acinetobacter pittii CIP 70 29: Bile acid metabolism
Organism: Acinetobacter pittii CIP 70 29
4 reactions and 7 genes.

reaction | equation | compartment | EC | gene rule | PMID
DHOCEHL: 7alpha,12alpha-dihydroxy-3-oxochol-4-enoate hydro-lyase | 7alpha,12alpha-Dihydroxy-3-oxochol-4-enoate ⇌ H2O + 12alpha-Hydroxy-3-oxochola-4,6-dienoate | cytosol | - | WP_002121066.1 | -
GDCABSHepp: Glycodeoxycholate hydrolysis by bile salt hydrolase (EC 3.5.1.24), periplasmatic | Glycodeoxycholic Acid + H2O → deoxycholic acid + Glycine + H+ | periplasm | - | - | -
HC01459OR: rxn03289 | 3alpha,7alpha,12alpha,24-Tetrahydroxy-5beta-cholestanoyl-CoA + NAD+ ⇌ 3alpha,7alpha,12alpha-trihydroxy-24-oxo-5beta-cholestan-26-oyl-CoA(4-) + H+ + NADH | cytosol | - | WP_000154577.1 or F928_RS04775 or F928_RS20310 or F928_RS14880 or F928_RS08125 or F928_RS15250 | -
TDCABSHepp: Taurodeoxycholate hydrolysis by bile salt hydrolase (EC 3.5.1.24), periplasmatic | H2O + Taurodeoxycholic acid → deoxycholic acid + Taurine | periplasm | - | - | -

Genes: WP_002121066.1, WP_000154577.1, F928_RS04775, F928_RS20310, F928_RS14880, F928_RS08125, F928_RS15250